Glutamate metabolism in an organism or community that the file does not name
Subsystem of iAF1260 (Alef125/Biology), a genome-scale metabolic model of an organism or community that the file does not name. It holds 6 reactions.
The model file names no subsystems; reactions are grouped by the subsystem or pathway that their identifiers have in BiGG, VMH, KEGG or MetaCyc, so a group may be only a fragment of its pathway.

- gln-L + H2O => glu-L + Ammonium in the periplasm. Glutaminase (EC 1.4.1.13, 1.4.7.1, 3.5.1.2), no gene assigned. Closed in the default model.
- ATP C10H12N5O13P3 + glu-L + Ammonium => ADP C10H12N5O10P2 + gln-L + H+ + Phosphate in the cytosol. Glutamine synthetase (EC 6.3.1.2), no gene assigned.
- gln-L + H2O => glu-L + Ammonium in the cytosol. Glutaminase (EC 1.4.1.13, 1.4.7.1, 3.5.1.2), no gene assigned.
- glu-L + H+ => 4-Aminobutanoate + CO2 in the cytosol. Glutamate Decarboxylase (EC 4.1.1.15), no gene assigned.
- glu-L + H2O + NADP+ <=> 2-Oxoglutarate + H+ + NADPH + Ammonium in the cytosol. Glutamate dehydrogenase (NADP) (EC 1.4.1.13, 1.4.1.3, 1.4.1.4), no gene assigned.
- 2-Oxoglutarate + gln-L + H+ + NADPH => 2 glu-L + NADP+ in the cytosol. Glutamate synthase (NADPH) (EC 1.4.1.13), no gene assigned.